Synechocystis sp. PCC 6803 (cnapy-org/metabolic-pathway-maps): Histidine metabolism
Organism: Synechocystis sp. PCC 6803
11 reactions and 10 genes.

1. ATP phosphoribosyltransferase (ATPPRT), EC 2.4.2.17
   ATP + 5-Phospho-alpha-D-ribose 1-diphosphate => Diphosphate + 1-(5-Phosphoribosyl)-ATP  (cytosol)
   Genes: hisG

2. Phosphoribosyl-ATP pyrophosphatase (PRATPP), EC 3.6.1.31
   H2O + 1-(5-Phosphoribosyl)-ATP => H+ + Diphosphate + 1-(5-Phosphoribosyl)-AMP  (cytosol)
   Genes: hisI

3. Phosphoribosyl-AMP cyclohydrolase (PRAMPC), EC 3.5.4.19
   H2O + 1-(5-Phosphoribosyl)-AMP => 1-(5-Phosphoribosyl)-5-[(5-phosphoribosylamino)methylideneamino]imidazole-4-carboxamide  (cytosol)
   Genes: hisI

4. 1-(5-phosphoribosyl)-5-[(5-phosphoribosylamino)methylideneamino)imidazole-4-carboxamide isomerase (PRMICI), EC 5.3.1.16
   1-(5-Phosphoribosyl)-5-[(5-phosphoribosylamino)methylideneamino]imidazole-4-carboxamide => 5-[(5-phospho-1-deoxyribulos-1-ylamino)methylideneamino]-1-(5-phosphoribosyl)imidazole-4-carboxamide  (cytosol)
   Genes: hisA

5. Imidazole-glycerol-3-phosphate synthase (IG3PS), EC 2.4.2.-, 4.1.3.-, 4.3.2.
   L-Glutamine + 5-[(5-phospho-1-deoxyribulos-1-ylamino)methylideneamino]-1-(5-phosphoribosyl)imidazole-4-carboxamide => 5-Amino-1-(5-Phospho-D-ribosyl)imidazole-4-carboxamide + D-erythro-1-(Imidazol-4-yl)glycerol 3-phosphate + L-Glutamate + H+  (cytosol)
   Genes: hisF or hisH

6. Imidazoleglycerol-phosphate dehydratase (IGPDH), EC 4.2.1.19
   D-erythro-1-(Imidazol-4-yl)glycerol 3-phosphate => H2O + 3-(Imidazol-4-yl)-2-oxopropyl phosphate  (cytosol)
   Genes: hisB

7. Histidinol-phosphate transaminase (HSTPT), EC 2.6.1.9
   L-Glutamate + 3-(Imidazol-4-yl)-2-oxopropyl phosphate => 2-Oxoglutarate + L-Histidinol phosphate  (cytosol)
   Genes: hisC or hisC

8. Histidinol-phosphatase (HISTP), EC 3.1.3.15
   H2O + L-Histidinol phosphate => L-Histidinol + Phosphate  (cytosol)

9. Histidinol dehydrogenase (HISTD), EC 1.1.1.23
   H2O + L-Histidinol + 2 NAD+ => 3 H+ + L-Histidine + 2 NADH  (cytosol)
   Genes: hisD or hisD

10. Histidyl-tRNA synthetase (HISTRS), EC 6.1.1.21
   ATP + L-Histidine + TRNA(His) => AMP + L-Histidyl-tRNA(His) + Diphosphate  (cytosol)
   Genes: hisS

11. Imidazole acetaldeyde dehydrogenase (IMACTD), EC 1.2.1.3
   H2O + Imidazole-4-acetaldehyde + NAD+ => 2 H+ + Imidazole-4-acetate + NADH  (cytosol)
   Genes: slr0091